Biosynthesis of secondary metabolites - Glycocaulis alkaliphilus (part 2 of 2)
KEGG pathway gak01110
Organism: Glycocaulis alkaliphilus (Prokaryotes > Bacteria > Alphaproteobacteria > Glycocaulis)
Derived from the reference map by orthology, which does not show that the pathway is active here.
Only part of this genome's gene assignments is listed here.

[Further reactions]
* L-Glutamate + L-Cysteine => gamma-L-Glutamyl-L-cysteine. ATP + L-Glutamate + L-Cysteine <=> ADP + Orthophosphate + gamma-L-Glutamyl-L-cysteine (R00894, EC 6.3.2.2). Catalysed by glutamate---cysteine ligase: X907_0965.
* trans,trans-Farnesyl diphosphate <=> di-trans,poly-cis-Undecaprenyl diphosphate. trans,trans-Farnesyl diphosphate + 8 Isopentenyl diphosphate <=> di-trans,poly-cis-Undecaprenyl diphosphate + 8 Diphosphate (R06447, EC 2.5.1.31). Catalysed by undecaprenyl diphosphate synthase: X907_1772.
* trans,trans-Farnesyl diphosphate <=> all-trans-Octaprenyl diphosphate. trans,trans-Farnesyl diphosphate + 5 Isopentenyl diphosphate <=> all-trans-Octaprenyl diphosphate + 5 Diphosphate (R09248, EC 2.5.1.90). Catalysed by octaprenyl-diphosphate synthase: X907_1970.
* Acyl-carrier protein + Malonyl-CoA <=> Malonyl-[acyl-carrier protein]. Malonyl-CoA + Acyl-carrier protein <=> CoA + Malonyl-[acyl-carrier protein] (R01626, EC 2.3.1.39). Catalysed by [acyl-carrier-protein] S-malonyltransferase: X907_0811.
* Acetyl-CoA <=> Malonyl-CoA. ATP + Acetyl-CoA + HCO3- <=> ADP + Orthophosphate + Malonyl-CoA (R00742, EC 6.4.1.2). Catalysed by acetyl-CoA carboxylase, biotin carboxylase subunit: X907_1948; acetyl-CoA carboxylase carboxyl transferase subunit alpha: X907_2692; acetyl-CoA carboxylase carboxyl transferase subunit beta: X907_2829; acetyl-CoA carboxylase biotin carboxyl carrier protein: X907_1947.
* Acetaldehyde <=> Acetate. Acetaldehyde + NAD+ + H2O <=> Acetate + NADH + H+ (R00710, EC 1.2.1.3). Catalysed by aldehyde dehydrogenase (NAD+): X907_1564.
* Acetate <=> Acetyl-CoA. ATP + Acetate + CoA <=> AMP + Diphosphate + Acetyl-CoA (R00235, EC 6.2.1.1). Catalysed by acetyl-CoA synthetase: X907_0019.
* Propanoyl-CoA + Acetyl-CoA <=> 2-Methylacetoacetyl-CoA. Propanoyl-CoA + Acetyl-CoA <=> CoA + 2-Methylacetoacetyl-CoA (R00927, EC 2.3.1.16). Catalysed by acetyl-CoA acyltransferase: X907_0700, X907_1232.
* Malonyl-CoA <=> Dodecanoyl-[acyl-carrier protein]. Malonyl-CoA + Acetyl-CoA <=> Dodecanoyl-[acyl-carrier protein] (R11671). Catalysed by 3-oxoacyl-[acyl-carrier protein] reductase: X907_0812, X907_1411; enoyl-[acyl-carrier protein] reductase I: X907_2777; [acyl-carrier-protein] S-malonyltransferase: X907_0811.
* L-Aspartate <=> Oxaloacetate. L-Aspartate + 2-Oxoglutarate <=> Oxaloacetate + L-Glutamate (R00355, EC 2.6.1.1). Catalysed by aspartate aminotransferase: X907_1114.
* Oxaloacetate <=> Phosphoenolpyruvate. ATP + Oxaloacetate <=> ADP + Phosphoenolpyruvate + CO2 (R00341, EC 4.1.1.49). Catalysed by phosphoenolpyruvate carboxykinase (ATP): X907_2147.
* Pyruvate <=> Acetyl-CoA. Pyruvate + CoA + NAD+ <=> Acetyl-CoA + CO2 + NADH + H+ (R00209, EC 1.2.1.104). Catalysed by pyruvate dehydrogenase E1 component subunit alpha: X907_1741; pyruvate dehydrogenase E1 component subunit beta: X907_1739; dihydrolipoyl dehydrogenase: X907_1735, X907_2526, X907_2802; pyruvate dehydrogenase E2 component (dihydrolipoyllysine-residue acetyltransferase): X907_1737.
* 4-Coumarate <=> 4-Hydroxystyrene. 4-Coumarate <=> 4-Hydroxystyrene + CO2 (R02952, EC 4.1.1.102). Catalysed by flavin prenyltransferase: X907_2636.
* Sinapyl alcohol <=> Syringyl lignin (R03919, EC 1.11.1.21). Catalysed by catalase-peroxidase: X907_2606.
* Dopamine <=> 3,4-Dihydroxyphenylacetaldehyde. Dopamine + H2O + Oxygen <=> 3,4-Dihydroxyphenylacetaldehyde + Ammonia + Hydrogen peroxide (R04300, EC 1.4.3.4). Catalysed by monoamine oxidase: X907_2014.
* L-Tyrosine <=> 3-(4-Hydroxyphenyl)pyruvate. L-Tyrosine + 2-Oxoglutarate <=> 3-(4-Hydroxyphenyl)pyruvate + L-Glutamate (R00734, EC 2.6.1.1, 2.6.1.9). Catalysed by aspartate aminotransferase: X907_1114; histidinol-phosphate aminotransferase: X907_0378.
* Coniferyl alcohol <=> Guaiacyl lignin (R02596, EC 1.11.1.21). Catalysed by catalase-peroxidase: X907_2606.
* 4-Coumaryl alcohol <=> p-Hydroxyphenyl lignin (R04007, EC 1.11.1.21). Catalysed by catalase-peroxidase: X907_2606.
* Dimethylallyl diphosphate <=> tRNA containing 6-isopentenyladenosine. Dimethylallyl diphosphate + tRNA adenine <=> Diphosphate + tRNA containing 6-isopentenyladenosine (R01122, EC 2.5.1.75). Catalysed by tRNA dimethylallyltransferase: X907_1347.
* Dimethylallyl diphosphate <=> 1-Hydroxy-2-methyl-2-butenyl 4-diphosphate. Dimethylallyl diphosphate + 2 Oxidized ferredoxin + H2O <=> 1-Hydroxy-2-methyl-2-butenyl 4-diphosphate + 2 Reduced ferredoxin + 2 H+ (R08210, EC 1.17.7.4). Catalysed by 4-hydroxy-3-methylbut-2-en-1-yl diphosphate reductase: X907_1162.
* Isochorismate <=> Salicylate. Isochorismate <=> Salicylate + Pyruvate (R06602, EC 4.2.99.21). Catalysed by isochorismate pyruvate lyase: X907_2223.
* L-Valine <=> 3-Methyl-2-oxobutanoic acid. L-Valine + H2O + NAD+ <=> 3-Methyl-2-oxobutanoic acid + Ammonia + NADH + H+ (R01434, EC 1.4.1.9). Catalysed by leucine dehydrogenase: X907_0677.
* L-Isoleucine <=> (S)-3-Methyl-2-oxopentanoic acid. L-Isoleucine + NAD+ + H2O <=> (S)-3-Methyl-2-oxopentanoic acid + Ammonia + NADH + H+ (R02196, EC 1.4.1.9). Catalysed by leucine dehydrogenase: X907_0677.
* 2-Oxoglutarate <=> Succinyl-CoA. 2-Oxoglutarate + CoA + NAD+ <=> Succinyl-CoA + CO2 + NADH + H+ (R08549, EC 1.2.1.105). Catalysed by 2-oxoglutarate dehydrogenase E1 component: X907_2799; dihydrolipoyl dehydrogenase: X907_1735, X907_2526, X907_2802; 2-oxoglutarate dehydrogenase E2 component (dihydrolipoamide succinyltransferase): X907_2800.
* L-Glutamate <=> 2-Oxoglutarate. 2 L-Glutamate + NADP+ <=> L-Glutamine + 2-Oxoglutarate + NADPH + H+ (R00114, EC 1.4.1.13). Catalysed by glutamate synthase (NADPH) large chain: X907_2767; glutamate synthase (NADPH) small chain: X907_2766.
* L-Glutamate <=> L-Glutamyl 5-phosphate. ATP + L-Glutamate <=> ADP + L-Glutamyl 5-phosphate (R00239, EC 2.7.2.11). Catalysed by glutamate 5-kinase: X907_0318.
* L-Glutamate <=> N-Acetyl-L-glutamate. Acetyl-CoA + L-Glutamate <=> CoA + N-Acetyl-L-glutamate (R00259, EC 2.3.1.1). Catalysed by bifunctional N-acetylglutamate synthase/kinase: X907_2457.
* N-Acetyl-L-glutamate <=> N-Acetyl-L-glutamate 5-phosphate. ATP + N-Acetyl-L-glutamate <=> ADP + N-Acetyl-L-glutamate 5-phosphate (R02649, EC 2.7.2.8). Catalysed by bifunctional N-acetylglutamate synthase/kinase: X907_2457.
* Uroporphyrinogen I <=> Coproporphyrinogen I. Uroporphyrinogen I <=> Coproporphyrinogen I + 4 CO2 (R04972, EC 4.1.1.37). Catalysed by uroporphyrinogen decarboxylase: X907_0070.
* Heme <=> Heme O. Heme + H2O + trans,trans-Farnesyl diphosphate <=> Heme O + Diphosphate (R07411, EC 2.5.1.141). Catalysed by heme o synthase: X907_0989.
* Heme O <=> Heme A. Heme O + H2O + 2 Acceptor <=> Heme A + 2 Reduced acceptor (R07412, EC 1.17.99.9). Catalysed by heme a synthase: X907_1825.
* 3-Phospho-D-glycerate <=> 3-Phospho-D-glyceroyl phosphate. ATP + 3-Phospho-D-glycerate <=> ADP + 3-Phospho-D-glyceroyl phosphate (R01512, EC 2.7.2.3). Catalysed by phosphoglycerate kinase: X907_2655.
* 3-Phospho-D-glycerate <=> 3-Phosphonooxypyruvate. 3-Phospho-D-glycerate + NAD+ <=> 3-Phosphonooxypyruvate + NADH + H+ (R01513, EC 1.1.1.95). Catalysed by D-3-phosphoglycerate dehydrogenase / 2-oxoglutarate reductase: X907_2361.
* L-Serine <=> Pyruvate. L-Serine <=> Pyruvate + Ammonia (R00220, EC 4.3.1.17, 4.3.1.19). Catalysed by L-serine dehydratase: X907_1625; threonine dehydratase: X907_1705.
* L-Serine <=> O-Phospho-L-serine. O-Phospho-L-serine + H2O <=> L-Serine + Orthophosphate (R00582, EC 3.1.3.3). Catalysed by phosphoserine phosphatase: X907_2583.
* O-Phospho-L-serine <=> 3-Phosphonooxypyruvate. O-Phospho-L-serine + 2-Oxoglutarate <=> 3-Phosphonooxypyruvate + L-Glutamate (R04173, EC 2.6.1.52). Catalysed by phosphoserine aminotransferase: X907_2667.
* L-Cystathionine <=> L-Homocysteine. L-Cystathionine + H2O <=> L-Homocysteine + Ammonia + Pyruvate (R01286, EC 4.4.1.13). Catalysed by cysteine-S-conjugate beta-lyase: X907_1651.
* L-Homocysteine <=> L-Methionine. 5-Methyltetrahydrofolate + L-Homocysteine <=> Tetrahydrofolate + L-Methionine (R00946, EC 2.1.1.13). Catalysed by 5-methyltetrahydrofolate--homocysteine methyltransferase: X907_0525, X907_0596, X907_0597.
* 2-(2'-Methylthio)ethylmalic acid <=> 3-(2'-Methylthio)ethylmalic acid (R08620, EC 4.2.1.170). Catalysed by 3-isopropylmalate/(R)-2-methylmalate dehydratase large subunit: X907_0311, X907_0759.
* 2-Oxo-5-methylthiopentanoic acid <=> Homomethionine. 2-Oxo-5-methylthiopentanoic acid + L-Amino acid <=> Homomethionine + 2-Oxo acid (R08622, EC 2.6.1.-). Catalysed by branched-chain amino acid aminotransferase: X907_0310, X907_0938.
* 2-Phospho-D-glycerate <=> Phosphoenolpyruvate. 2-Phospho-D-glycerate <=> Phosphoenolpyruvate + H2O (R00658, EC 4.2.1.11). Catalysed by enolase 1/2/3: X907_1743.
* 2-Phospho-D-glycerate <=> 3-Phospho-D-glycerate (R01518, EC 5.4.2.11). Catalysed by 2,3-bisphosphoglycerate-dependent phosphoglycerate mutase: X907_0497, X907_0538.
* Ammonia <=> L-Glutamine. L-Glutamine + H2O <=> L-Glutamate + Ammonia (R00256, EC 3.5.1.2, 6.3.5.5). Catalysed by carbamoyl-phosphate synthase large subunit: X907_1139; carbamoyl-phosphate synthase small subunit: X907_1142; phosphoribosylformylglycinamidine synthase subunit PurQ / glutaminase: X907_1152.
* L-Proline <=> (S)-1-Pyrroline-5-carboxylate. L-Proline + NAD+ <=> (S)-1-Pyrroline-5-carboxylate + NADH + H+ (R01248, EC 1.5.1.2). Catalysed by pyrroline-5-carboxylate reductase: X907_0436.
* L-Proline <=> (S)-1-Pyrroline-5-carboxylate. L-Proline + NADP+ <=> (S)-1-Pyrroline-5-carboxylate + NADPH + H+ (R01251, EC 1.5.1.2). Catalysed by pyrroline-5-carboxylate reductase: X907_0436.
* L-Proline <=> (S)-1-Pyrroline-5-carboxylate. L-Proline + Quinone <=> (S)-1-Pyrroline-5-carboxylate + Hydroquinone (R01253, EC 1.5.5.2). Catalysed by RHH-type transcriptional regulator, proline utilization regulon repressor / proline dehydrogenase / delta 1-pyrroline-5-carboxylate dehydrogenase: X907_0494, X907_0532.
* ATP + Glycerol <=> ADP + sn-Glycerol 3-phosphate (R00847, EC 2.7.1.30). Catalysed by glycerol kinase: X907_0628.
* Links D-Glyceraldehyde and D-Glycerate. D-Glyceraldehyde + NAD+ + H2O <=> D-Glycerate + NADH + H+ (R01752, EC 1.2.1.3). Catalysed by aldehyde dehydrogenase (NAD+): X907_1564.
* Phosphatidate <=> CDP-diacylglycerol. CTP + Phosphatidate <=> Diphosphate + CDP-diacylglycerol (R01799, EC 2.7.7.41). Catalysed by phosphatidate cytidylyltransferase: X907_1771.
* Phosphatidate <=> 1-Acyl-sn-glycerol 3-phosphate. Phosphatidate + CoA <=> 1-Acyl-sn-glycerol 3-phosphate + Acyl-CoA (R02241, EC 2.3.1.51). Catalysed by 1-acyl-sn-glycerol-3-phosphate acyltransferase: X907_0380, X907_0840, X907_1309.
* ADP <=> ATP. ATP + NDP <=> ADP + Nucleoside triphosphate (R00331, EC 2.7.4.6). Catalysed by nucleoside-diphosphate kinase: X907_0828.
* L-Glutamate 5-semialdehyde <=> L-Glutamyl 5-phosphate. L-Glutamate 5-semialdehyde + Orthophosphate + NADP+ <=> L-Glutamyl 5-phosphate + NADPH + H+ (R03313, EC 1.2.1.41). Catalysed by glutamate-5-semialdehyde dehydrogenase: X907_0319.
* N-Acetyl-L-glutamate 5-semialdehyde <=> N-Acetyl-L-glutamate 5-phosphate. N-Acetyl-L-glutamate 5-semialdehyde + Orthophosphate + NADP+ <=> N-Acetyl-L-glutamate 5-phosphate + NADPH + H+ (R03443, EC 1.2.1.38). Catalysed by N-acetyl-gamma-glutamyl-phosphate reductase: X907_2456.
* L-Ornithine <=> Putrescine. L-Ornithine <=> Putrescine + CO2 (R00670, EC 4.1.1.17). Catalysed by ornithine decarboxylase: X907_0968.
* sn-Glycerol 3-phosphate <=> Glycerone phosphate. sn-Glycerol 3-phosphate + NAD+ <=> Glycerone phosphate + NADH + H+ (R00842, EC 1.1.1.94). Catalysed by glycerol-3-phosphate dehydrogenase (NAD(P)+): X907_2885.
* sn-Glycerol 3-phosphate <=> Glycerone phosphate. sn-Glycerol 3-phosphate + NADP+ <=> Glycerone phosphate + NADPH + H+ (R00844, EC 1.1.1.94). Catalysed by glycerol-3-phosphate dehydrogenase (NAD(P)+): X907_2885.
* sn-Glycerol 3-phosphate <=> 1-Acyl-sn-glycerol 3-phosphate. Acyl phosphate + sn-Glycerol 3-phosphate <=> 1-Acyl-sn-glycerol 3-phosphate + Orthophosphate (R12241, EC 2.3.1.275). Catalysed by acyl phosphate:glycerol-3-phosphate acyltransferase: X907_1405.
* D-Ribulose 5-phosphate <=> D-Xylulose 5-phosphate (R01529, EC 5.1.3.1). Catalysed by ribulose-phosphate 3-epimerase: X907_0328.
* 2-Polyprenyl-6-methoxyphenol <=> 2-Polyprenyl-6-methoxy-1,4-benzoquinone. 2-Polyprenyl-6-methoxyphenol + Oxygen <=> 2-Polyprenyl-6-methoxy-1,4-benzoquinone + H2O (R08773, EC 1.14.13.-). Catalysed by 2-octaprenyl-6-methoxyphenol hydroxylase: X907_2815.
* 2-Polyprenyl-6-methoxy-1,4-benzoquinone <=> 2-Polyprenyl-3-methyl-6-methoxy-1,4-benzoquinone. 2-Polyprenyl-6-methoxy-1,4-benzoquinone + S-Adenosyl-L-methionine <=> 2-Polyprenyl-3-methyl-6-methoxy-1,4-benzoquinone + S-Adenosyl-L-homocysteine (R08774). Catalysed by demethylmenaquinone methyltransferase / 2-methoxy-6-polyprenyl-1,4-benzoquinol methylase: X907_0608.
* 2-Polyprenyl-3-methyl-6-methoxy-1,4-benzoquinone <=> 2-Polyprenyl-3-methyl-5-hydroxy-6-methoxy-1,4-benzoquinone. 2-Polyprenyl-3-methyl-6-methoxy-1,4-benzoquinone + Reduced acceptor + Oxygen <=> 2-Polyprenyl-3-methyl-5-hydroxy-6-methoxy-1,4-benzoquinone + Acceptor + H2O (R08775, EC 1.14.13.-). Catalysed by 3-demethoxyubiquinol 3-hydroxylase: X907_0925.
* D-Fructose 1,6-bisphosphate <=> Glycerone phosphate + D-Glyceraldehyde 3-phosphate (R01068, EC 4.1.2.13). Catalysed by fructose-bisphosphate aldolase, class I: X907_2654.
* D-Glyceraldehyde 3-phosphate <=> Glycerone phosphate (R01015, EC 5.3.1.1). Catalysed by triosephosphate isomerase (TIM): X907_1751.
* D-Glyceraldehyde 3-phosphate <=> 3-Phospho-D-glyceroyl phosphate. D-Glyceraldehyde 3-phosphate + Orthophosphate + NAD+ <=> 3-Phospho-D-glyceroyl phosphate + NADH + H+ (R01061, EC 1.2.1.12). Catalysed by glyceraldehyde 3-phosphate dehydrogenase (phosphorylating): X907_2656.
* D-Glyceraldehyde 3-phosphate + D-Fructose 6-phosphate <=> D-Erythrose 4-phosphate + D-Xylulose 5-phosphate. D-Fructose 6-phosphate + D-Glyceraldehyde 3-phosphate <=> D-Erythrose 4-phosphate + D-Xylulose 5-phosphate (R01067, EC 2.2.1.1). Catalysed by transketolase: X907_2336.
* D-Glyceraldehyde 3-phosphate + Sedoheptulose 7-phosphate <=> D-Xylulose 5-phosphate + D-Ribose 5-phosphate. Sedoheptulose 7-phosphate + D-Glyceraldehyde 3-phosphate <=> D-Ribose 5-phosphate + D-Xylulose 5-phosphate (R01641, EC 2.2.1.1). Catalysed by transketolase: X907_2336.
* D-Ribose 5-phosphate <=> 5-Phospho-alpha-D-ribose 1-diphosphate. ATP + D-Ribose 5-phosphate <=> AMP + 5-Phospho-alpha-D-ribose 1-diphosphate (R01049, EC 2.7.6.1). Catalysed by ribose-phosphate pyrophosphokinase: X907_0441.
* D-Ribose 5-phosphate <=> D-Ribulose 5-phosphate (R01056, EC 5.3.1.6). Catalysed by ribose 5-phosphate isomerase A: X907_2473.
* D-Glyceraldehyde 3-phosphate + Sedoheptulose 7-phosphate <=> D-Erythrose 4-phosphate + D-Fructose 6-phosphate. Sedoheptulose 7-phosphate + D-Glyceraldehyde 3-phosphate <=> D-Erythrose 4-phosphate + D-Fructose 6-phosphate (R08575, EC 2.2.1.2). Catalysed by transaldolase: X907_2349.
* D-Fructose 6-phosphate <=> D-Fructose 1,6-bisphosphate. D-Fructose 1,6-bisphosphate + H2O <=> D-Fructose 6-phosphate + Orthophosphate (R00762, EC 3.1.3.11). Catalysed by fructose-1,6-bisphosphatase II / sedoheptulose-1,7-bisphosphatase: X907_1817.
* 2-Oxoadipate <=> Glutaryl-CoA. 2-Oxoadipate + CoA + NAD+ <=> Glutaryl-CoA + CO2 + NADH + H+ (R01933, EC 1.2.1.-). Catalysed by dihydrolipoyl dehydrogenase: X907_1735, X907_2526, X907_2802; 2-oxoglutarate dehydrogenase E2 component (dihydrolipoamide succinyltransferase): X907_2800.
* Glutaryl-CoA <=> Crotonoyl-CoA. Glutaryl-CoA + Electron-transferring flavoprotein <=> Crotonoyl-CoA + Reduced electron-transferring flavoprotein + CO2 (R02488, EC 1.3.8.6). Catalysed by glutaryl-CoA dehydrogenase: X907_0760, X907_2008.
* Cephalosporin C <=> (7R)-7-(5-Carboxy-5-oxopentanoyl)aminocephalosporinate. Cephalosporin C + H2O + Oxygen <=> (7R)-7-(5-Carboxy-5-oxopentanoyl)aminocephalosporinate + Ammonia + Hydrogen peroxide (R07400, EC 1.4.3.3). Catalysed by D-amino-acid oxidase: X907_2755.
* Indole <=> L-Tryptophan. L-Serine + Indole <=> L-Tryptophan + H2O (R00674, EC 4.2.1.20). Catalysed by tryptophan synthase alpha chain: X907_2828; tryptophan synthase beta chain: X907_2824.
* Agmatine <=> N-Carbamoylputrescine. Agmatine + H2O <=> N-Carbamoylputrescine + Ammonia (R01416, EC 3.5.3.12). Catalysed by agmatine deiminase: X907_2452.
* Propanoyl-CoA <=> (S)-Methylmalonyl-CoA. ATP + Propanoyl-CoA + HCO3- <=> ADP + Orthophosphate + (S)-Methylmalonyl-CoA (R01859, EC 6.4.1.3). Catalysed by propionyl-CoA carboxylase alpha subunit: X907_1272; propionyl-CoA carboxylase beta subunit: X907_2138.
* Isocitrate <=> Oxalosuccinate. Isocitrate + NADP+ <=> Oxalosuccinate + NADPH + H+ (R01899, EC 1.1.1.42). Catalysed by isocitrate dehydrogenase: X907_2019.
* Oxalosuccinate <=> 2-Oxoglutarate. Oxalosuccinate <=> 2-Oxoglutarate + CO2 (R00268, EC 1.1.1.42). Catalysed by isocitrate dehydrogenase: X907_2019.
* (S)-Malate <=> Fumarate. (S)-Malate <=> Fumarate + H2O (R01082, EC 4.2.1.2). Catalysed by fumarate hydratase, class II: X907_1333.
* D-Glucose 1-phosphate <=> alpha-D-Glucose 6-phosphate (R00959, EC 5.4.2.2). Catalysed by phosphomannomutase / phosphoglucomutase: X907_0500, X907_0541.
* alpha-D-Glucose 6-phosphate <=> beta-D-Glucose 6-phosphate (R02739, EC 5.3.1.9). Catalysed by glucose-6-phosphate isomerase: X907_2337.
* beta-D-Glucose 6-phosphate <=> D-Glucono-1,5-lactone 6-phosphate. beta-D-Glucose 6-phosphate + NADP+ <=> D-Glucono-1,5-lactone 6-phosphate + NADPH + H+ (R02736, EC 1.1.1.363, 1.1.1.49). Catalysed by glucose-6-phosphate 1-dehydrogenase: X907_1578.
* D-Glucono-1,5-lactone 6-phosphate <=> 6-Phospho-D-gluconate. D-Glucono-1,5-lactone 6-phosphate + H2O <=> 6-Phospho-D-gluconate (R02035, EC 3.1.1.31). Catalysed by 6-phosphogluconolactonase: X907_1579.
* beta-D-Glucose 6-phosphate <=> D-Glucono-1,5-lactone 6-phosphate. beta-D-Glucose 6-phosphate + NAD+ <=> D-Glucono-1,5-lactone 6-phosphate + NADH + H+ (R10907, EC 1.1.1.363). Catalysed by glucose-6-phosphate 1-dehydrogenase: X907_1578.
* alpha-D-Glucose 6-phosphate <=> beta-D-Fructose 6-phosphate (R02740, EC 5.3.1.9). Catalysed by glucose-6-phosphate isomerase: X907_2337.
* alpha-D-Glucose 6-phosphate <=> D-Fructose 6-phosphate (R13199, EC 5.3.1.9). Catalysed by glucose-6-phosphate isomerase: X907_2337.
* D-Glucose 1-phosphate <=> D-Glucose 6-phosphate (R08639, EC 5.4.2.2). Catalysed by phosphomannomutase / phosphoglucomutase: X907_0500, X907_0541.
* D-Glucose 6-phosphate <=> D-Fructose 6-phosphate (R00771, EC 5.3.1.9). Catalysed by glucose-6-phosphate isomerase: X907_2337.
* 1D-myo-Inositol 3-phosphate <=> myo-Inositol. 1D-myo-Inositol 3-phosphate + H2O <=> myo-Inositol + Orthophosphate (R01187, EC 3.1.3.25). Catalysed by myo-inositol-1(or 4)-monophosphatase: X907_2378, X907_2648.
* L-Homoserine <=> O-Succinyl-L-homoserine. Succinyl-CoA + L-Homoserine <=> CoA + O-Succinyl-L-homoserine (R01777, EC 2.3.1.46). Catalysed by homoserine O-acetyltransferase/O-succinyltransferase: X907_0490, X907_0528.
* O-Succinyl-L-homoserine <=> Succinate + L-Cystathionine. O-Succinyl-L-homoserine + L-Cysteine <=> L-Cystathionine + Succinate (R03260, EC 2.5.1.48). Catalysed by cystathionine gamma-synthase: X907_0491, X907_0529.
* Succinate <=> Succinyl-CoA. ATP + Succinate + CoA <=> ADP + Orthophosphate + Succinyl-CoA (R00405, EC 6.2.1.5). Catalysed by succinyl-CoA synthetase alpha subunit: X907_2796; succinyl-CoA synthetase beta subunit: X907_2793.
* Succinate <=> Fumarate. Quinone + Succinate <=> Hydroquinone + Fumarate (R02164, EC 1.3.5.1). Catalysed by succinate dehydrogenase flavoprotein subunit: X907_2439; succinate dehydrogenase iron-sulfur subunit: X907_2438; succinate dehydrogenase cytochrome b subunit: X907_2441; succinate dehydrogenase membrane anchor subunit: X907_2440.
* L-Threonine <=> Glycine. L-Threonine <=> Glycine + Acetaldehyde (R00751, EC 4.1.2.48). Catalysed by threonine aldolase: X907_1108.
* L-Threonine <=> 2-Oxobutanoate. L-Threonine <=> 2-Oxobutanoate + Ammonia (R00996, EC 4.3.1.19). Catalysed by threonine dehydratase: X907_1705.
* beta-Citronellol <=> (R)-(+)-Citronellal. beta-Citronellol + NAD+ <=> (R)-(+)-Citronellal + NADH + H+ (R10125, EC 1.1.1.-). Catalysed by citronellol/citronellal dehydrogenase: X907_0618; citronellol/citronellal dehydrogenase: X907_1993.
* Penicillin <=> 6-Aminopenicillanate. Penicillin + H2O <=> Carboxylate + 6-Aminopenicillanate (R02170, EC 3.5.1.11). Catalysed by penicillin G amidase: X907_2560.
* Fe-coproporphyrin III <=> Coproporphyrin III. Fe-coproporphyrin III + 2 H+ <=> Coproporphyrin III + Fe2+ (R11329, EC 4.99.1.9). Catalysed by protoporphyrin/coproporphyrin ferrochelatase: X907_0071.
* Aminofructose 6-phosphate <=> Iminoerythrose 4-phosphate. Aminofructose 6-phosphate + D-Ribose 5-phosphate <=> Iminoerythrose 4-phosphate + Sedoheptulose 7-phosphate (R06590, EC 2.2.1.1). Catalysed by transketolase: X907_2336.
* AMP <=> ADP. ATP + AMP <=> 2 ADP (R00127, EC 2.7.4.3). Catalysed by adenylate kinase: X907_0884.
* IMP <=> 1-(5'-Phosphoribosyl)-5-formamido-4-imidazolecarboxamide. IMP + H2O <=> 1-(5'-Phosphoribosyl)-5-formamido-4-imidazolecarboxamide (R01127, EC 3.5.4.10). Catalysed by phosphoribosylaminoimidazolecarboxamide formyltransferase / IMP cyclohydrolase: X907_0326.
* IMP <=> Xanthosine 5'-phosphate. IMP + NAD+ + H2O <=> Xanthosine 5'-phosphate + NADH + H+ (R01130, EC 1.1.1.205). Catalysed by IMP dehydrogenase: X907_0732.
* Xanthosine 5'-phosphate <=> Xanthosine. Xanthosine 5'-phosphate + H2O <=> Xanthosine + Orthophosphate (R02719, EC 3.1.3.5). Catalysed by 5'/3'-nucleotidase: X907_1439.
* L-Asparagine <=> L-Aspartate. L-Asparagine + H2O <=> L-Aspartate + Ammonia (R00485, EC 3.5.1.1). Catalysed by L-asparaginase / beta-aspartyl-peptidase: X907_2514, X907_2717.
* Sulfate <=> Adenylyl sulfate. ATP + Sulfate <=> Diphosphate + Adenylyl sulfate (R00529, EC 2.7.7.4). Catalysed by bifunctional enzyme CysN/CysC: X907_0578, X907_2153; sulfate adenylyltransferase subunit 2: X907_0579, X907_2152.
* L-Asparagine <=> L-Aspartate. ATP + L-Aspartate + L-Glutamine + H2O <=> AMP + Diphosphate + L-Asparagine + L-Glutamate (R00578, EC 6.3.5.4). Catalysed by asparagine synthase (glutamine-hydrolysing): X907_0290.
* N-Acetylornithine <=> L-Ornithine. N-Acetylornithine + H2O <=> Acetate + L-Ornithine (R00669, EC 3.5.1.16). Catalysed by acetylornithine deacetylase: X907_2659.
* Ethanol <=> Acetaldehyde. Ethanol + NADP+ <=> Acetaldehyde + NADPH + H+ (R00746, EC 1.1.1.2). Catalysed by alcohol/geraniol dehydrogenase (NADP+): X907_2278.
* 5-Phosphoribosylamine <=> 5-Phospho-alpha-D-ribose 1-diphosphate. 5-Phosphoribosylamine + Diphosphate + L-Glutamate <=> L-Glutamine + 5-Phospho-alpha-D-ribose 1-diphosphate + H2O (R01072, EC 2.4.2.14). Catalysed by amidophosphoribosyltransferase: X907_0793.
* L-Leucine <=> 4-Methyl-2-oxopentanoate. L-Leucine + H2O + NAD+ <=> 4-Methyl-2-oxopentanoate + Ammonia + NADH + H+ (R01088, EC 1.4.1.9). Catalysed by leucine dehydrogenase: X907_0677.
* L-Leucine <=> 4-Methyl-2-oxopentanoate. L-Leucine + 2-Oxoglutarate <=> 4-Methyl-2-oxopentanoate + L-Glutamate (R01090, EC 2.6.1.42). Catalysed by branched-chain amino acid aminotransferase: X907_0310, X907_0938.
* Butanoyl-CoA <=> Crotonoyl-CoA. Butanoyl-CoA + FAD <=> FADH2 + Crotonoyl-CoA (R01175, EC 1.3.8.7). Catalysed by acyl-CoA dehydrogenase: X907_0026, X907_0940.
* Apo-[acyl-carrier protein] <=> Acyl-carrier protein. CoA + Apo-[acyl-carrier protein] <=> Adenosine 3',5'-bisphosphate + Acyl-carrier protein (R01625, EC 2.7.8.7). Catalysed by holo-[acyl-carrier protein] synthase: X907_1694.
* (S)-3-Hydroxybutanoyl-CoA <=> Acetoacetyl-CoA. (S)-3-Hydroxybutanoyl-CoA + NAD+ <=> Acetoacetyl-CoA + NADH + H+ (R01975, EC 1.1.1.35). Catalysed by 3-hydroxyacyl-CoA dehydrogenase / enoyl-CoA hydratase / 3-hydroxybutyryl-CoA epimerase: X907_2246.
* N-Acetylornithine <=> N-Acetyl-L-glutamate 5-semialdehyde. N-Acetylornithine + 2-Oxoglutarate <=> N-Acetyl-L-glutamate 5-semialdehyde + L-Glutamate (R02283, EC 2.6.1.11). Catalysed by acetylornithine/N-succinyldiaminopimelate aminotransferase: X907_0467.
* Long-chain acyl-CoA <=> Long-chain alcohol. Long-chain acyl-CoA + 2 NADPH + 2 H+ <=> Long-chain alcohol + 2 NADP+ + CoA (R10104, EC 1.2.1.84). Catalysed by alcohol-forming fatty acyl-CoA reductase: X907_0130.
* (S)-3-Hydroxybutanoyl-CoA <=> Crotonoyl-CoA. (S)-3-Hydroxybutanoyl-CoA <=> Crotonoyl-CoA + H2O (R03026, EC 4.2.1.17). Catalysed by enoyl-CoA hydratase: X907_0612; 3-hydroxyacyl-CoA dehydrogenase / enoyl-CoA hydratase / 3-hydroxybutyryl-CoA epimerase: X907_2246.
* (S)-2-Methylbutanoyl-CoA <=> 2-Methylbut-2-enoyl-CoA. (S)-2-Methylbutanoyl-CoA + Acceptor <=> 2-Methylbut-2-enoyl-CoA + Reduced acceptor (R03172, EC 1.3.8.7). Catalysed by acyl-CoA dehydrogenase: X907_0026, X907_0940.
* Links (S)-2-Methylbutanoyl-CoA and CoA. (S)-2-Methylbutanoyl-CoA + Enzyme N6-(dihydrolipoyl)lysine <=> CoA + [Dihydrolipoyllysine-residue (2-methylpropanoyl)transferase] S-(2-methylbutanoyl)dihydrolipoyllysine (R03174, EC 2.3.1.168). Catalysed by 2-oxoisovalerate dehydrogenase E2 component (dihydrolipoyl transacylase): X907_0933.
* 5-Phosphoribosylamine <=> 5'-Phosphoribosylglycinamide. ATP + 5-Phosphoribosylamine + Glycine <=> ADP + Orthophosphate + 5'-Phosphoribosylglycinamide (R04144, EC 6.3.4.13). Catalysed by phosphoribosylamine---glycine ligase: X907_1264.
* 5'-Phosphoribosylglycinamide <=> 5'-Phosphoribosyl-N-formylglycinamide. 10-Formyltetrahydrofolate + 5'-Phosphoribosylglycinamide <=> Tetrahydrofolate + 5'-Phosphoribosyl-N-formylglycinamide (R04325, EC 2.1.2.2). Catalysed by phosphoribosylglycinamide formyltransferase 1: X907_0832.
* 5'-Phosphoribosyl-N-formylglycinamide <=> 2-(Formamido)-N1-(5'-phosphoribosyl)acetamidine. ATP + 5'-Phosphoribosyl-N-formylglycinamide + L-Glutamine + H2O <=> ADP + Orthophosphate + 2-(Formamido)-N1-(5'-phosphoribosyl)acetamidine + L-Glutamate (R04463, EC 6.3.5.3). Catalysed by phosphoribosylformylglycinamidine synthase subunit PurS: X907_1156; phosphoribosylformylglycinamidine synthase subunit PurQ / glutaminase: X907_1152; phosphoribosylformylglycinamidine synthase subunit PurL: X907_1149.
* 2-(Formamido)-N1-(5'-phosphoribosyl)acetamidine <=> Aminoimidazole ribotide. ATP + 2-(Formamido)-N1-(5'-phosphoribosyl)acetamidine <=> ADP + Orthophosphate + Aminoimidazole ribotide (R04208, EC 6.3.3.1). Catalysed by phosphoribosylformylglycinamidine cyclo-ligase: X907_0833.
* Aminoimidazole ribotide <=> 5-Carboxyamino-1-(5-phospho-D-ribosyl)imidazole. ATP + Aminoimidazole ribotide + HCO3- <=> ADP + Orthophosphate + 5-Carboxyamino-1-(5-phospho-D-ribosyl)imidazole (R07404, EC 6.3.4.18). Catalysed by 5-(carboxyamino)imidazole ribonucleotide synthase: X907_1111.
* 5-Carboxyamino-1-(5-phospho-D-ribosyl)imidazole <=> 1-(5-Phospho-D-ribosyl)-5-amino-4-imidazolecarboxylate (R07405, EC 5.4.99.18). Catalysed by 5-(carboxyamino)imidazole ribonucleotide mutase: X907_1110.
* 1-(5-Phospho-D-ribosyl)-5-amino-4-imidazolecarboxylate <=> 1-(5'-Phosphoribosyl)-5-amino-4-(N-succinocarboxamide)-imidazole. ATP + 1-(5-Phospho-D-ribosyl)-5-amino-4-imidazolecarboxylate + L-Aspartate <=> ADP + Orthophosphate + 1-(5'-Phosphoribosyl)-5-amino-4-(N-succinocarboxamide)-imidazole (R04591, EC 6.3.2.6). Catalysed by phosphoribosylaminoimidazole-succinocarboxamide synthase: X907_1157.
* 1-(5'-Phosphoribosyl)-5-amino-4-(N-succinocarboxamide)-imidazole <=> 1-(5'-Phosphoribosyl)-5-amino-4-imidazolecarboxamide. 1-(5'-Phosphoribosyl)-5-amino-4-(N-succinocarboxamide)-imidazole <=> Fumarate + 1-(5'-Phosphoribosyl)-5-amino-4-imidazolecarboxamide (R04559, EC 4.3.2.2). Catalysed by adenylosuccinate lyase: X907_1159.
* 1-(5'-Phosphoribosyl)-5-amino-4-imidazolecarboxamide <=> 1-(5'-Phosphoribosyl)-5-formamido-4-imidazolecarboxamide. 10-Formyltetrahydrofolate + 1-(5'-Phosphoribosyl)-5-amino-4-imidazolecarboxamide <=> Tetrahydrofolate + 1-(5'-Phosphoribosyl)-5-formamido-4-imidazolecarboxamide (R04560, EC 2.1.2.3). Catalysed by phosphoribosylaminoimidazolecarboxamide formyltransferase / IMP cyclohydrolase: X907_0326.
* (2S,3S)-3-Hydroxy-2-methylbutanoyl-CoA <=> 2-Methylacetoacetyl-CoA. (2S,3S)-3-Hydroxy-2-methylbutanoyl-CoA + NAD+ <=> 2-Methylacetoacetyl-CoA + NADH + H+ (R04203, EC 1.1.1.35). Catalysed by 3-hydroxyacyl-CoA dehydrogenase / enoyl-CoA hydratase / 3-hydroxybutyryl-CoA epimerase: X907_2246.
* (2S,3S)-3-Hydroxy-2-methylbutanoyl-CoA <=> 2-Methylbut-2-enoyl-CoA. (2S,3S)-3-Hydroxy-2-methylbutanoyl-CoA <=> 2-Methylbut-2-enoyl-CoA + H2O (R04204, EC 4.2.1.17). Catalysed by enoyl-CoA hydratase: X907_0612; 3-hydroxyacyl-CoA dehydrogenase / enoyl-CoA hydratase / 3-hydroxybutyryl-CoA epimerase: X907_2246.
* 2-Octaprenyl-6-methoxy-1,4-benzoquinone <=> 2-Octaprenyl-3-methyl-6-methoxy-1,4-benzoquinone. 2-Octaprenyl-6-methoxy-1,4-benzoquinone + S-Adenosyl-L-methionine <=> 2-Octaprenyl-3-methyl-6-methoxy-1,4-benzoquinone + S-Adenosyl-L-homocysteine (R04990). Catalysed by demethylmenaquinone methyltransferase / 2-methoxy-6-polyprenyl-1,4-benzoquinol methylase: X907_0608.
* 2-Octaprenyl-3-methyl-5-hydroxy-6-methoxy-1,4-benzoquinone <=> Ubiquinone-8. 2-Octaprenyl-3-methyl-5-hydroxy-6-methoxy-1,4-benzoquinone + S-Adenosyl-L-methionine <=> Ubiquinone-8 + S-Adenosyl-L-homocysteine (R05614, EC 2.1.1.64). Catalysed by 2-polyprenyl-6-hydroxyphenyl methylase / 3-demethylubiquinone-9 3-methyltransferase: X907_2425.
* UDP-glucose <=> D-Glucose 1-phosphate. UTP + D-Glucose 1-phosphate <=> Diphosphate + UDP-glucose (R00289, EC 2.7.7.9). Catalysed by UTP--glucose-1-phosphate uridylyltransferase: X907_0507, X907_0548.
* D-Fructose <=> D-Fructose 6-phosphate. ATP + D-Fructose <=> ADP + D-Fructose 6-phosphate (R00760, EC 2.7.1.4). Catalysed by fructokinase: X907_1393.
* (S)-3-Methyl-2-oxopentanoic acid + Enzyme N6-(lipoyl)lysine <=> [Dihydrolipoyllysine-residue (2-methylpropanoyl)transferase] S-(2-methylbutanoyl)dihydrolipoyllysine + CO2 (R04225, EC 1.2.4.4). Catalysed by 2-oxoisovalerate dehydrogenase E1 component subunit alpha: X907_0931; 2-oxoisovalerate dehydrogenase E1 component subunit beta: X907_0932.
* Prephytoene diphosphate <=> all-trans-Phytoene + Diphosphate (R07270, EC 2.5.1.32). Catalysed by 15-cis-phytoene synthase: X907_1447.
* Enzyme N6-(dihydrolipoyl)lysine + NAD+ <=> Enzyme N6-(lipoyl)lysine + NADH + H+ (R07618, EC 1.8.1.4). Catalysed by dihydrolipoyl dehydrogenase: X907_1735, X907_2526, X907_2802.

[Other genes on the map]
* X907_1965: pyruvate phosphate dikinase [K01006; EC 2.7.9.1]
* X907_1656: putative glycerol-3-phosphate acyltransferase PlsX [K03621; EC 2.3.1.274]
* X907_2450: nitrilase/cyanide hydratase and apolipoprotein N-acyltransferase [K12251; EC 3.5.1.53]

[Modules complete in this genome]
* Cysteine biosynthesis, serine => cysteine (M00021)
* Shikimate pathway, phosphoenolpyruvate + erythrose-4P => chorismate (M00022)
* Tryptophan biosynthesis, chorismate => tryptophan (M00023)
* Histidine biosynthesis, PRPP => histidine (M00026)
* Glyoxylate cycle (M00012)
* Threonine biosynthesis, aspartate => homoserine => threonine (M00018)
* Leucine biosynthesis, 2-oxoisovalerate => 2-oxoisocaproate (M00432)
* dTDP-L-Rha biosynthesis, Glc-1P => dTDP-L-Rha (M00793)
